L-arginine degradation IV (arginine decarboxylase/agmatine deiminase pathway) in Ectocarpus
Subsystem of phaeogem Ectocarpus sp6 SP, a genome-scale metabolic model of Ectocarpus. It holds 3 reactions and 4 genes.

1. L-Arginine carboxy-lyase (ARGDECARBOX-RXN)
   L-arginine + H+ => agmatine + CO2  (cytosol)
   Genes: Ecto_sp6_S_contig9_18037_1

2. Agmatine iminohydrolase (AGMATINE-DEIMINASE-RXN)
   H2O + agmatine => ammonium + N-carbamoylputrescine  (cytosol)
   Genes: Ecto_sp6_S_contig29_8561_1

3. N-Carbamoylputrescine amidohydrolase (N-CARBAMOYLPUTRESCINE-AMIDASE-RXN)
   2 H+ + N-carbamoylputrescine + H2O => putrescine + CO2 + ammonium  (cytosol)
   Genes: Ecto_sp6_S_contig89_17907_1 and Ecto_sp6_S_contig21_6443_1

Genes: Ecto_sp6_S_contig29_8561_1, Ecto_sp6_S_contig9_18037_1, Ecto_sp6_S_contig89_17907_1, Ecto_sp6_S_contig21_6443_1